Glutamate metabolism in Proteus mirabilis C05028
Subsystem of AGORA2 Proteus mirabilis C05028, a genome-scale metabolic model of Proteus mirabilis C05028, version 2.01. It holds 13 reactions and 19 genes.
Reactions are grouped by the subsystem they have in other AGORA2 strains.

- 1-Pyrroline-5-carboxylate + 2 H2O + NAD+ → L-glutamate + H+ + NADH in the cytoplasm. 1-pyrroline-5-carboxylate dehydrogenase (EC 1.5.1.12), encoded by D491_RS0103275.
- 2-Oxoglutarate + L-alanine ⇌ L-glutamate + Pyruvate in the cytoplasm. L-Alanine Transaminase (EC 2.6.1.2), encoded by 1245027.3.455.peg.
- ATP + L-glutamate + H+ ⇌ ADP + L-Glutamyl 1-phosphate in the cytoplasm. ATP:L-glutamate 1-phosphotransferase, encoded by D491_RS0108430 or WP_004247314.1.
- ATP + L-glutamate + Ammonium → ADP + L-glutamine + H+ + phosphate in the cytoplasm. Glutamine Synthetase (EC 6.3.1.2), encoded by 1245027.3.2720_18.peg.
- L-glutamine + H2O → L-glutamate + Ammonium in the cytoplasm. glutaminase (EC 1.4.1.13, 1.4.7.1, 3.5.1.2, 3.5.1.38, 4.3.3.6, 6.3.4.2, 6.3.5.2, 6.3.5.4, 6.3.5.5), encoded by 1245027.3.1705.peg.
- L-glutamate + H+ → 4-Aminobutanoate + CO2 in the cytoplasm. Glutamate Decarboxylase (EC 4.1.1.15), encoded by D491_RS0104355 or D491_RS0112310 or WP_004243150.1 or WP_004244147.1.
- L-glutamate + H2O + NADP+ ⇌ 2-Oxoglutarate + H+ + NADPH + Ammonium in the cytoplasm. glutamate dehydrogenase (NADP) (EC 1.4.1.4), encoded by 1245027.3.2595_8.peg.
- 2-Oxoglutarate + D-alanine ⇌ D-Glutamate + Pyruvate in the cytoplasm. D-alanine transaminase (EC 2.6.1.21), encoded by D491_RS0102825 or WP_012368079.1.
- D-Glutamate ⇌ 5-Oxo-D-proline + H2O in the cytoplasm. D-Glutamate hydro-lyase (cyclizing), encoded by D491_RS0109150.
- D-Glutamate ⇌ L-glutamate in the cytoplasm. glutamate racemase (EC 5.1.1.3), encoded by 1245027.3.2832.peg.
- 2 L-glutamate + NADP+ ⇌ 2-Oxoglutarate + L-glutamine + H+ + NADPH in the cytoplasm. L-Glutamate:NADP+ oxidoreductase (transaminating) (EC 1.4.1.13), encoded by D491_RS0107110 and D491_RS0107105.
- 2-Oxoglutarate + L-glutamine + H+ + NADH → 2 L-glutamate + NAD+ in the cytoplasm. glutamate synthase (NADH2) (EC 1.4.1.13), encoded by 1245027.3.1365_2.peg or 1245027.3.1366_1.peg.
- L-Glutamate 5-semialdehyde + H2O + NAD+ → L-glutamate + 2 H+ + NADH in the cytoplasm. 1-pyrroline-5-carboxylate dehydrogenase (EC 1.5.1.12), encoded by D491_RS0103275.